Terpenoid backbone biosynthesis in Escherichia coli P0304777 13
Subsystem of AGORA2 Escherichia coli P0304777 13, a genome-scale metabolic model of Escherichia coli P0304777 13, version 2.01. It holds 16 reactions and 9 genes.

1. 1-deoxy-D-xylulose 5-phosphate synthase (DXPS), EC 4.1.3.37
   Glyceraldehyde 3-phosphate + H+ + Pyruvate -> CO2 + 1-deoxy-D-xylulose 5-phosphate  (cytosol)
   Genes: 1116174.3.433.peg
   MetaNetX MNXR55306

2. 1-deoxy-D-xylulose reductoisomerase, reversible (DXPRIr), EC 1.1.1.267
   1-deoxy-D-xylulose 5-phosphate + H+ + NADPH <-> 2-C-methyl-D-erythritol 4-phosphate + NADP+  (cytosol)
   Genes: ECP030477713_RS00875
   MetaNetX MNXR1818

3. 2-C-methyl-D-erythritol 4-phosphate cytidylyltransferase (MEPCT), EC 2.7.7.60
   2-C-methyl-D-erythritol 4-phosphate + CTP + H+ -> 4-(cytidine 5-diphospho)-2-C-methyl-D-erythritol + Diphosphate  (cytosol)
   Genes: ECP030477713_RS14985
   MetaNetX MNXR69431

4. 4-(cytidine 5-diphospho)-2-C-methyl-D-erythritol kinase (CDPMEK), EC 2.7.1.148
   4-(cytidine 5-diphospho)-2-C-methyl-D-erythritol + ATP -> 2-phospho-4-(cytidine 5-diphospho)-2-C-methyl-D-erythritol + ADP + H+  (cytosol)
   Genes: ECP030477713_RS06800
   MetaNetX MNXR1102

5. 2-C-methyl-D-erythritol 2,4-cyclodiphosphate synthase (MECDPS), EC 4.6.1.12
   2-phospho-4-(cytidine 5-diphospho)-2-C-methyl-D-erythritol -> 2-C-methyl-D-erythritol 2,4-cyclodiphosphate + CMP  (cytosol)
   Genes: ECP030477713_RS14980
   MetaNetX MNXR3474

6. 2C-methyl-D-erythritol 2,4 cyclodiphosphate dehydratase (MECDPDH2), EC 1.17.7.1
   2-C-methyl-D-erythritol 2,4-cyclodiphosphate + NADH -> 1-hydroxy-2-methyl-2-(E)-butenyl 4-diphosphate + H2O + NAD+  (cytosol)
   Genes: ECP030477713_RS13580
   MetaNetX MNXR55700

7. 1-hydroxy-2-methyl-2-(E)-butenyl 4-diphosphate reductase (dmpp) (DMPPS), EC 1.17.1.2
   1-hydroxy-2-methyl-2-(E)-butenyl 4-diphosphate + H+ + NADH -> Dimethylallyl diphosphate + H2O + NAD+  (cytosol)
   Genes: ECP030477713_RS00115
   MetaNetX MNXR68731

8. 4-hydroxy-3-methylbut-2-enyl diphosphate reductase (NADP), reversible (DMPPS2r), EC 1.17.1.2
   1-hydroxy-2-methyl-2-(E)-butenyl 4-diphosphate + H+ + NADPH <-> Dimethylallyl diphosphate + H2O + NADP+  (cytosol)
   Genes: ECP030477713_RS00115
   MetaNetX MNXR71767

9. 1-hydroxy-2-methyl-2-(E)-butenyl 4-diphosphate reductase (ipdp) (IPDPS), EC 1.17.1.2
   1-hydroxy-2-methyl-2-(E)-butenyl 4-diphosphate + H+ + NADH -> H2O + Isopentenyl diphosphate + NAD+  (cytosol)
   Genes: ECP030477713_RS00115
   MetaNetX MNXR55660

10. geranylgeranyltranstransferase (GGTT), EC 2.5.1.81
   2-trans,6-trans,10-trans-geranylgeranyl diphosphate(3-) + Isopentenyl diphosphate -> all-trans-Pentaprenyl diphosphate + Diphosphate  (cytosol)
   Genes: ECP030477713_RS17510
   MetaNetX MNXR71442

11. trans-pentaprenyltranstransferase (PPTT), EC 2.5.1.90
   Isopentenyl diphosphate + all-trans-Pentaprenyl diphosphate -> all-trans-Hexaprenyl diphosphate + Diphosphate  (cytosol)
   Genes: ECP030477713_RS17510
   MetaNetX MNXR74519

12. trans-hexaprenyltranstransferase (HEXTT), EC 2.5.1.30
   all-trans-Hexaprenyl diphosphate + Isopentenyl diphosphate -> all-trans-Heptaprenyl diphosphate + Diphosphate  (cytosol)
   Genes: ECP030477713_RS17510
   MetaNetX MNXR69238

13. all-trans-Heptaprenyltransferase (HETT), EC 2.5.1.90
   all-trans-Heptaprenyl diphosphate + Isopentenyl diphosphate -> all-trans-Octaprenyl diphosphate + Diphosphate  (cytosol)
   Genes: ECP030477713_RS17510
   MetaNetX MNXR74518

14. prenyl transferase (PREN), EC 2.5.1.30
   Farnesyl diphosphate + 4 Isopentenyl diphosphate -> all-trans-Heptaprenyl diphosphate + 4 Diphosphate  (cytosol)

15. isopentenyl-diphosphateNAD(P)+ oxidoreductase (IPDPS2), EC 1.17.1.2
   1-hydroxy-2-methyl-2-(E)-butenyl 4-diphosphate + H+ + NADPH -> H2O + Isopentenyl diphosphate + NADP+  (cytosol)
   Genes: ECP030477713_RS00115
   MetaNetX MNXR57060

16. solanesyl-diphosphate:4-hydroxybenzoate nonaprenyltransferase (SDPNPT)
   4-hydroxybenzoate + all-trans-Nonaprenyl diphosphate; solanesyl diphosphate <-> Nonaprenyl-4-hydroxybenzoate + Diphosphate  (cytosol)
   Genes: ECP030477713_RS21840

Genes: ECP030477713_RS06800, ECP030477713_RS00115, ECP030477713_RS00875, 1116174.3.433.peg, ECP030477713_RS17510, ECP030477713_RS13580, ECP030477713_RS14980, ECP030477713_RS14985, ECP030477713_RS21840